Nucleotides in an organism or community that the file does not name
Subsystem of SRR9220596.asm1 (Gibbons-Lab/2021_microbiome_course_data), a genome-scale metabolic model of an organism or community that the file does not name. It holds 7 reactions and 7 genes.
The model file names no subsystems; reactions are grouped by the subsystem or pathway that their identifiers have in BiGG, VMH, KEGG or MetaCyc, so a group may be only a fragment of its pathway.

- DAMP + DATP <-> 2 DADP in the cytosol. Adenylate kinase (d form), encoded by k141_227_59.
- H2O + 3'-Phosphoadenylyl sulfate -> Adenosine 5'-phosphosulfate + Phosphate in the cytosol. 3'-Phospho-5'-adenylyl sulfate 3'-phosphohydrolase (EC 3.1.3.7), encoded by k141_337_11.
- CMP + CTP <-> 2 CDP in the cytosol. Adenylate kinase, encoded by k141_227_59.
- CTP + DCMP <-> CDP + DCDP in the cytosol. Adenylate kinase, encoded by k141_227_59.
- DUDP + H2O -> DUMP + H+ + Phosphate in the cytosol. Nucleoside-diphosphatase (dUDP) (EC 3.6.1.23), encoded by k141_6_120.
- ATP + DIDP; 2'-deoxyinosine-5'-diphosphate(3-) <-> ADP + DITP(4-) in the cytosol. Nucleoside-diphosphate kinase (ATP dIDP) (EC 2.7.4.6), encoded by k141_236_70.
- ATP + H+ + Sulfate -> Adenosine 5'-phosphosulfate + Diphosphate in the cytosol. Sulfate adenylyltransferase (EC 2.7.7.4), encoded by k141_176_17 or (k141_176_15 and k141_176_16).